SRR9221904.asm1 (Gibbons-Lab/2021_microbiome_course_data), a genome-scale metabolic model of an organism or community that the file does not name: subsystems with one or two reactions
The model file names no subsystems; reactions are grouped by the subsystem or pathway that their identifiers have in BiGG, VMH, KEGG or MetaCyc, so a group may be only a fragment of its pathway.

1. R Propane 1 2 diol dehydratase
   (R)-Propane-1,2-diol => H2O + Propanal  (cytosol)
Subsystem: 1 2 Propanediol Catabolism

1. 1,3-propanediol dehydrogenase
   H+ + L-Lactaldehyde + NADPH <=> 1,3-Propanediol + NADP+  (cytosol)
   Genes: k79_21_80
Subsystem: Alternate Carbon

1. Aldehyde dehydrogenase  4 hydroxyphenylacetaldehyde  NAD, EC 1.2.1.53
   4-Hydroxyphenylacetaldehyde + H2O + NAD+ <=> 4-Hydroxyphenylacetate + 2 H+ + NADH  (cytosol)
   Genes: k79_30_63
Subsystem: Aromatic Acid Breakdown

1. 4 hydroxy benzyl alcohol dehydrogenase
   4-Hydroxy-benzyl alcohol + NAD+ <=> 4-Hydroxybenzaldehyde + H+ + NADH  (cytosol)
Subsystem: Cofactor and Prosthetic Group Biosynthesis, Thiamine Metabolism

1. Phosphoacetylglucosamine mutase, EC 5.4.2.3
   N-Acetyl-D-glucosamine 6-phosphate <=> N-Acetyl-D-glucosamine 1-phosphate  (cytosol)
   Genes: k79_101_66
Subsystem: Aminosugars metabolism

1. Acyl-CoA dehydrogenase (octanoyl-CoA), EC 1.3.99.3
   NAD+ + Octanoyl-CoA (n-C8:0CoA) <=> H+ + NADH + Trans-Oct-2-enoyl-CoA  (cytosol)
2. Fatty acid  CoA ligase  tetradecanoate
   ATP + CoA + Tetradecanoate (n-C14:0) => AMP + Diphosphate + Tetradecanoyl-CoA (n-C14:0CoA)  (cytosol)
   Genes: k79_51_1
Subsystem: Fatty Acid Degradation

1. Acid phosphatase (FMN), EC 3.1.3.102, 3.1.3.2
   FMN C17H19N4O9P + H2O => Phosphate + Riboflavin C17H20N4O6  (cytosol)
   Genes: k79_28_78 or k79_79_20 or k79_98_48
2. Diaminohydroxyphosphoribosylaminopyrimidine deaminase
   2 5 Diamino 6 hydroxy 4 5 phosphoribosylamino pyrimidine + H2O + H+ => 5-Amino-6-(5'-phosphoribosylamino)uracil + Ammonium  (cytosol)
   Genes: k79_2_8
Subsystem: Riboflavin metabolism

1. MNXR85327, EC 3.5.1.90
   Adenosyl cobinamide + H2O <=> Adenosyl-cobyric acid + 1-Aminopropan-2-ol  (cytosol)
Subsystem: Vitamins & Cofactor Biosynthesis

1. 2 aminoethylphosphonate pyruvate transaminase, EC 2.6.1.37
   2-Aminoethylphosphonate + Pyruvate => Phosphonoacetaldehyde + L-Alanine + H+  (cytosol)
Subsystem: aminophosphonate metabolism

1. 4 amino 5 hydroxymethyl 2 methylpyrimidine synthetase
   5-amino-1-(5-phospho-D-ribosyl)imidazole + H2O => 4-Amino-5-hydroxymethyl-2-methylpyrimidine + Glycolaldehyde + 0.5 O2 + Phosphate  (cytosol)
   Genes: k79_72_80
Subsystem: Coenzymes and prosthetic groups

1. Phosphoribosylaminoimidazole carboxylase, EC 4.1.1.21
   5-amino-1-(5-phospho-D-ribosyl)imidazole + CO2 <=> 5-amino-1-(5-phospho-D-ribosyl)imidazole-4-carboxylate + H+  (cytosol)
   Genes: k79_78_10 or k79_78_11 or (k79_78_10 and k79_78_11)
Subsystem: IMP Biosynthesis

1. Branched-chain-amino-acid transaminase
   (S)-3-Methyl-2-oxopentanoate + L-Glutamate <=> 2-Oxoglutarate + L-Isoleucine  (cytosol)
   Genes: k79_40_54
2. D-alanine transaminase, EC 2.6.1.21
   2-Oxoglutarate + D-Alanine <=> D-Glutamate + Pyruvate  (cytosol)
   Genes: k79_105_47
Subsystem: Stickland Reaction

1. Alcohol dehydrogenase  glycerol  NADP, EC 1.1.1.2, 1.1.1.21, 1.1.1.372, 1.1.1.72
   D-Glyceraldehyde + H+ + NADPH <=> Glycerol + NADP+  (cytosol)
   Genes: k79_100_32 or k79_28_55 or k79_37_102 or k79_44_17
2. D-Glyceraldehyde dehydrogenase, EC 1.2.1.3
   D-Glyceraldehyde + H2O + NAD+ => (R)-Glycerate + 2 H+ + NADH  (cytosol)
   Genes: k79_30_63
Subsystem: Glycerolipid metabolism

1. Aldehyde dehydrogenase (indole-3-acetaldehyde, NAD), EC 1.2.1.3
   H2O + Indole 3 acetaldehyde + NAD+ => 2 H+ + Indole 3 acetate + NADH  (cytosol)
   Genes: k79_30_63
2. Tryptophan transaminase, EC 2.6.1.27
   2-Oxoglutarate + L-Tryptophan <=> L-Glutamate + Indolepyruvate  (cytosol)
   Genes: k79_61_20 or k79_69_50 or k79_98_51
Subsystem: Tryptophan metabolism

1. ALDH_1
   H2O + (S)-Methylmalonate semialdehyde + NAD+ <=> 2 H+ + Methylmalonate + NADH  (cytosol)
Subsystem: Lysine degradation

1. AMMQLT8_2
   2-Demethylmenaquinol 8 + S-Adenosyl-L-methionine => S-Adenosyl-L-homocysteine + 3 H+ + Menaquinone 8  (cytosol)
2. R05611
   All-trans-Heptaprenyl diphosphate + Isopentenyl diphosphate => All-trans-Octaprenyl diphosphate + Diphosphate  (cytosol)
   Genes: k79_72_77 or k79_78_36
Subsystem: Ubiquinone and other terpenoid-quinone biosynthesis

1. ATP:pantetheine-4'-phosphate adenylyltransferase, EC 2.7.7.3
   ATP + H+ + Pantetheine 4'-phosphate => Dephospho-CoA + Diphosphate  (cytosol)
   Genes: k79_30_77
Subsystem: Cofactor and Prosthetic Group Biosynthesis, Pantothenate and CoA Biosynthesis

1. Arabinose reductase, EC 1.1.1.2, 1.1.1.21
   L-Arabinose + H+ + NADPH => L Arabinitol + NADP+  (cytosol)
   Genes: k79_37_102 or k79_44_20
Subsystem: Pentose and glucuronate interconversions

1. Arginase, EC 3.5.3.1
   L-Arginine + H2O => Ornithine + Urea  (cytosol)
   Genes: k79_25_33
Subsystem: Urea cycle/amino group metabolism

1. Beta ureidopropionase
   3-Ureidoisobutyrate + H2O + 2 H+ => L-3-Amino-isobutanoate + CO2 + Ammonium  (cytosol)
Subsystem: Alternate Carbon and Nitrogen source, Nucleotide Metabolism

1. Catalase, EC 1.11.1.21, 1.11.1.6
   2 Hydrogen peroxide => 2 H2O + O2  (cytosol)
   Genes: k79_18_11
2. Superoxide dismutase, EC 1.15.1.1
   2 H+ + 2 Superoxide anion => Hydrogen peroxide + O2  (cytosol)
   Genes: k79_107_91
Subsystem: ROS Detoxification

1. Choline dehydrogenase  FAD dependent, EC 1.1.99.1
   Choline + FAD => Betaine aldehyde + FADH2  (cytosol)
   Genes: k79_28_55
Subsystem: Other function

1. MNXR26399
   Carbon monoxide + 2 Oxidized ferredoxin + H2O <=> CO2 + 2 Reduced ferredoxin + 2 H+  (cytosol)
Subsystem: Carbon metabolism

1. Dihydrofolate reductase (NAD+), EC 1.5.1.3
   7,8-Dihydrofolate + H+ + NADH => NAD+ + 5,6,7,8-Tetrahydrofolate  (cytosol)
   Genes: k79_54_53 or k79_54_54
2. FGFT_1
   N1-(5-Phospho-D-ribosyl)glycinamide + H2O + 5,10-Methenyltetrahydrofolate => N2-Formyl-N1-(5-phospho-D-ribosyl)glycinamide + 2 H+ + 5,6,7,8-Tetrahydrofolate  (cytosol)
   Genes: k79_78_5
Subsystem: One carbon pool by folate

1. Dihydoorotic acid dehydrogenase, EC 1.3.1.14
   NADH + Orotate + H+ => (S)-Dihydroorotate + NAD+  (cytosol)
   Genes: k79_42_30
Subsystem: Pyrimidine Biosynthesis

1. Enolase-phosphatase E1, EC 3.1.3.77
   2,3-diketo-5-methylthio-1-phosphopentane + H2O => 1,2-Dihydroxy-5-(methylthio)pent-1-en-3-one + Phosphate  (cytosol)
Subsystem: Methionine Salvage

1. Formate dehydrogenase, EC 1.2.1.2
   Formate + NAD+ => CO2 + NADH  (cytosol)
   Genes: k79_100_103 or k79_21_86 or k79_44_10 or k79_54_7
Subsystem: Methane metabolism

1. FMN dependent monooxygenase  hexanesulfonate
   Flavin mononucleotide reduced C17H21N4O9P + Hexanesulfonate + O2 => FMN C17H19N4O9P + H2O + H+ + Hexanal + Sulfite  (cytosol)
2. FMN dependent monooxygenase  taurine
   Flavin mononucleotide reduced C17H21N4O9P + O2 + Taurine => Aminoacetaldehyde C2H5NO + FMN C17H19N4O9P + H2O + H+ + Sulfite  (cytosol)
Subsystem: Phosphate and sulfur

1. Farnesyltranstransferase, EC 2.5.1.29
   Farnesyl diphosphate + Isopentenyl diphosphate => Geranylgeranyl diphosphate + Diphosphate  (cytosol)
   Genes: k79_11_19 or k79_23_36 or k79_72_77 or k79_78_36
Subsystem: Cholesterol metabolism

1. Glucan hydrolysis by beta-1,4- and beta-1,3 glucosidase
   Beta-1,3/1,4-glucan (Barley, n=4, Glc beta1->3,4 Glc) + 3 H2O => 4 D-Glucose  (cytosol)
   Genes: k79_101_146
2. Glucan hydrolysis by beta-1,4- and beta-1,3 glucosidase
   Beta-1,3/1,4-glucan (Barley, n=6, Glc beta1->3,4 Glc) + 5 H2O => 6 D-Glucose  (cytosol)
   Genes: k79_101_146
Subsystem: Glucan Metabolism

1. Glycerate kinase, EC 2.7.1.31
   ATP + (R)-Glycerate => 3-Phospho-D-glycerate + ADP + H+  (cytosol)
   Genes: k79_70_55
2. Glycolate dehydrogenase (NAD), EC 1.1.1.26, 1.1.1.29, 1.1.1.79
   Glyoxylate + H+ + NADH => Glycolate + NAD+  (cytosol)
   Genes: k79_72_69
Subsystem: Glyoxylate Metabolism

1. Glutathione peroxidase, EC 1.11.1.9
   2 Reduced glutathione + Hydrogen peroxide => Oxidized glutathione + 2 H2O  (extracellular space)
   Genes: k79_70_30
2. Glutathione peridoxase, EC 1.11.1.9
   2 Reduced glutathione + Hydrogen peroxide => Oxidized glutathione + 2 H2O  (cytosol)
   Genes: k79_34_2 or k79_51_1 or k79_70_30
Subsystem: Glutathione metabolism

1. Bidirectional [NiFe] Hydrogenase, EC 1.12.1.3, 1.12.1.5
   H+ + NADPH <=> Hydrogen + NADP+  (cytosol)
   Genes: k79_100_102 and k79_100_103 and k79_100_111
Subsystem: Hydrogen production

1. 3 hydroxyacyl CoA dehydrogenase
   3-Hydroxy-2-methylpropanoate + NAD+ => H+ + S Methylmalonate semialdehyde + NADH  (cytosol)
2. B-ketoacyl synthetase (n-C14:0), EC 2.3.1.41
   Acetyl-CoA + 17 H+ + 6 Malonyl CoA + 12 NADPH => 6 CO2 + 7 CoA + 5 H2O + 12 NADP+ + Tetradecanoate (n-C14:0)  (cytosol)
   Genes: (k79_101_223 and k79_101_225 and k79_101_226 and k79_101_227) or (k79_101_223 and k79_101_225 and k79_101_226 and k79_101_227 and k79_101_228)
Subsystem: Lipids

1. Hydroxylamine reductase, EC 1.7.1.10, 1.7.99.1
   2 H+ + Hydroxylamine + NADH <=> H2O + NAD+ + Ammonium  (cytosol)
   Genes: k79_11_39
2. NTRARz
   Nitrate + Reduced thioredoxin => H2O + Nitrite + Oxidized thioredoxin  (cytosol)
   Genes: k79_51_1
Subsystem: Nitrite metabolism

1. Trans-hexaprenyltranstransferase, EC 2.5.1.-
   All trans Hexaprenyl diphosphate + Isopentenyl diphosphate => All-trans-Heptaprenyl diphosphate + Diphosphate  (cytosol)
   Genes: k79_72_77 or k79_78_36
Subsystem: Teichoic acid biosynthesis

1. 3-Mercaptopyruvate:Cyanide Sulfurtransferase
   Mercaptopyruvate + Sulfite => Pyruvate + Thiosulfate  (cytosol)
Subsystem: Sulfite metabolism

1. Isocitrate dehydrogenase (NAD), EC 1.1.1.286, 1.1.1.41
   Isocitrate + NAD+ <=> 2-Oxoglutarate + CO2 + NADH  (cytosol)
   Genes: k79_69_70
Subsystem: Citrate cycle (TCA cycle)

1. B-ketoacyl synthetase (palmitate, n-C16:0), EC 2.3.1.41, 2.3.1.85
   Acetyl-CoA + 20 H+ + 7 Malonyl CoA + 14 NADPH => 7 CO2 + 8 CoA + 6 H2O + Hexadecanoate (n-C16:0) + 14 NADP+  (cytosol)
   Genes: (k79_101_223 and k79_101_227) or (k79_101_225 and k79_101_226 and k79_101_227) or (k79_101_223 and k79_101_225 and k79_101_226 and k79_101_227 and k79_101_228)
Subsystem: Fatty acid elongation

1. Laminaribiase
   H2O + Laminaribiose => 2 D-Glucose  (cytosol)
   Genes: k79_101_146
Subsystem: Laminarine Metabolism

1. Mehler reaction, EC 1.6.3.2
   H+ + NADPH + 0.5 O2 => H2O + NADP+  (cytosol)
   Genes: k79_54_5
Subsystem: Photosynthesis

1. (S)-Methylmalonate semialdehyde:NAD+ oxidoreductase (CoA-propanoylating), EC 1.2.1.27
   CoA + (S)-Methylmalonate semialdehyde + NAD+ => CO2 + NADH + Propanoyl-CoA  (cytosol)
Subsystem: Propanoate metabolism

1. NAPRTase (rev), EC 2.4.2.11
   H+ + Nicotinate + 5-Phospho-alpha-D-ribose 1-diphosphate <=> Nicotinate D-ribonucleotide + Diphosphate  (cytosol)
   Genes: k79_94_59
2. L-aspartate oxidase, EC 1.4.1.21
   L-Aspartate + NADP+ => 2 H+ + Iminoaspartate + NADPH  (cytosol)
Subsystem: Nicotinate and nicotinamide metabolism

1. Nitrite transport, extracellular
   Nitrite [cytosol] <=> Nitrite [extracellular space]
   Genes: k79_42_18 or k79_54_103
2. Cation Diffusion Facilitator (Cdf) Tcdb:2.A.4.2.3
   Zinc [extracellular space] => Zinc [cytosol]
   Genes: k79_101_148 or k79_21_79 or k79_30_62 or k79_37_70
Subsystem: Channel-type facilitator

1. Nalpha-(beta-alanyl)-L-histidine hydrolase IR
   L-Carnosine + H2O => Beta-Alanine + L-Histidine  (cytosol)
   Genes: k79_94_56
Subsystem: beta-Alanine metabolism

1. NDH 1
   3 H+ [cytosol] + Menaquinone 6 [cytosol] + NADPH [cytosol] => 2 H+ [extracellular space] + Menaquinol 6 [cytosol] + NADP+ [cytosol]
   Genes: k79_100_102
Subsystem: Respiratory chain

1. Ammomnium proton dissociation
   H+ + Ammonia <=> Ammonium  (cytosol)
   Genes: none (spontaneous)
Subsystem: Other

1. Nucleoside-triphosphatase (ATP), EC 3.6.1.15, 3.6.1.3, 3.6.1.5, 3.6.1.8, 3.6.3.1, 3.6.3.10, 3.6.3.11, 3.6.3.12, 3.6.3.14, 3.6.3.15, 3.6.3.16, 3.6.3.17, 3.6.3.18, 3.6.3.19, 3.6.3.2, 3.6.3.20, 3.6.3.21, 3.6.3.22, 3.6.3.23, 3.6.3.24, 3.6.3.25, 3.6.3.26, 3.6.3.27, 3.6.3.28, 3.6.3.29, 3.6.3.3, 3.6.3.30, 3.6.3.31, 3.6.3.32, 3.6.3.33, 3.6.3.34, 3.6.3.35, 3.6.3.36, 3.6.3.37, 3.6.3.38, 3.6.3.39, 3.6.3.4, 3.6.3.40, 3.6.3.41, 3.6.3.42, 3.6.3.43, 3.6.3.44, 3.6.3.46, 3.6.3.47, 3.6.3.48, 3.6.3.49, 3.6.3.5, 3.6.3.50, 3.6.3.51, 3.6.3.52, 3.6.3.53, 3.6.3.54, 3.6.3.6, 3.6.3.7, 3.6.3.8, 3.6.3.9, 3.6.4.1, 3.6.4.10, 3.6.4.11, 3.6.4.12, 3.6.4.13, 3.6.4.2, 3.6.4.3, 3.6.4.4, 3.6.4.5, 3.6.4.6, 3.6.4.7, 3.6.4.8, 3.6.4.9
   ATP + H2O => ADP + H+ + Phosphate  (cytosol)
   Genes: k79_30_5 or k79_80_6
2. ATP maintenance requirement, EC 3.6.1.15, 3.6.1.3, 3.6.1.5
   ATP + H2O => ADP + H+ + Phosphate  (cytosol)
Subsystem: Biomass and maintenance functions

1. Ornithine transport via ABC system, EC 3.6.3.21
   ATP [cytosol] + H2O [cytosol] + Ornithine [extracellular space] => ADP [cytosol] + H+ [cytosol] + Ornithine [cytosol] + Phosphate [cytosol]
   Genes: k79_104_50
Subsystem: ORN transport

1. P52O
   2-Oxoglutarate + Pyridoxamine 5'-phosphate => D-Glutamate + Pyridoxal 5'-phosphate  (cytosol)
2. Pyridoxine:NADP+ 4-oxidoreductase, EC 1.1.1.65
   H+ + NADPH + Pyridoxal => NADP+ + Pyridoxine  (cytosol)
   Genes: k79_44_17
Subsystem: Vitamin B6 metabolism

1. PC2DHG
   Dihydrosirohydrochlorin + NADP+ => H+ + NADPH + Sirohydrochlorin  (cytosol)
   Genes: k79_70_5
Subsystem: Porphyrin and chlorophyll metabolism

1. Pyruvate dehydrogenase (lipoamide), EC 1.2.4.1
   H+ + Lipoamide + Pyruvate => S-Acetyldihydrolipoamide + CO2  (cytosol)
2. Pyruvate dehydrogenase (dihydrolipoamide) reversible, EC 2.3.1.12, 2.3.1.168
   S-Acetyldihydrolipoamide + CoA <=> Acetyl-CoA + Dihydrolipoamide  (cytosol)
Subsystem: Gluconeogenesis

1. L-Phenylalanine carboxy-lyase, EC 4.1.1.28, 4.1.1.53
   H+ + L-Phenylalanine => CO2 + Phenethylamine  (cytosol)
   Genes: k79_25_30
2. Phenethylamine oxidase, EC 1.4.3.21, 1.4.3.22, 1.4.3.4, 1.4.3.6
   H2O + O2 + Phenethylamine => Hydrogen peroxide + Ammonium + Phenylacetaldehyde  (cytosol)
Subsystem: Phenylalanine metabolism

1. Phenethylamine pqq  oxidoreductase  deaminating
   H2O + Phenethylamine + Pyrroloquinoline-quinone => Ammonium + Phenylacetaldehyde + Reduced pyrroloquinoline-quinone  (periplasm)
Subsystem: Aromatic Compounds Degradation, Phenylacetyl CoA Catabolom

1. L Phenylalanine tetrahydrobiopterinoxygen oxidoreductase  Tetrahydromonapterin
   O2 + L-Phenylalanine + Tetrahydromonapterin => Dihydromonapterin + H2O + L-Tyrosine  (cytosol)
Subsystem: Aromatic Compounds Degradation, Homogentisate pathway

1. PHHL2
   Phosphonoacetaldehyde + H2O + H+ + NAD+ => NADH + Phosphonoacetate  (cytosol)
   Genes: k79_30_63
2. PHHL
   H2O + Phosphonoacetate <=> Acetate + 3 H+ + Phosphate  (cytosol)
   Genes: k79_97_11
Subsystem: Phosphonate and phosphate metabolism

1. Polyphosphate utilization  GDP dependent
   47 GDP + Polyphosphate 50 => 47 GTP + Inorganic triphosphate  (cytosol)
   Genes: k79_28_88
2. Polyphosphate kinase  PolyP synthesis
   47 ATP + Inorganic triphosphate <=> 47 ADP + Polyphosphate 50  (cytosol)
   Genes: k79_28_88
Subsystem: Inorganic polyphosphates metabolism

1. 4'-Phosphopantothenate:L-cysteine ligase, EC 6.3.2.5
   D-4'-Phosphopantothenate + ATP + L-Cysteine => N-((R)-4-Phosphopantothenoyl)-L-cysteine + AMP + H+ + Diphosphate  (cytosol)
   Genes: k79_61_10
Subsystem: CoA Biosynthesis

1. Pseudouridylate synthase
   Alpha-D-Ribose 5-phosphate + Uracil => H2O + Pseudouridine 5 phosphate  (cytosol)
   Genes: k79_107_11 or k79_80_16
Subsystem: Translation

1. Raffinose hydrolyzing enzyme, EC 3.2.1.26
   H2O + Raffinose => D-Fructose + Melibiose  (cytosol)
   Genes: k79_105_48 or k79_55_4 or k79_99_17
Subsystem: Raffinose Metabolism

1. Raffinose hydrolase, EC 3.2.1.26
   H2O + Raffinose => D-Fructose + Melibiose  (periplasm)
   Genes: k79_55_4
Subsystem: Alternate Carbon source

1. Sucrose-phosphate phosphatase, EC 3.1.3.24
   H2O + Sucrose 6-phosphate => Phosphate + Sucrose  (cytosol)
   Genes: k79_78_37
Subsystem: Glycogen and sucrose metabolism

1. Succinate:fumarate antiporter
   Fumarate [extracellular space] + Succinate [cytosol] <=> Fumarate [cytosol] + Succinate [extracellular space]
Subsystem: FUM transport

1. THZSN
   L-Cysteine + 1-deoxy-D-xylulose + L-Tyrosine => 4-Hydroxy-benzyl alcohol + 4-Methyl-5-(2-hydroxyethyl)-thiazole + CO2 + H2O + 2 H+ + Ammonium + Pyruvate  (cytosol)
   Genes: k79_54_66
Subsystem: Thiamin Biosynthesis

1. UDP-N-acetyl-D-glucosamine 2-epimerase (Hydrolysis), EC 3.2.1.183, 5.1.3.14, 5.1.3.7
   H2O + UDP-N-acetyl-D-glucosamine <=> N-Acetyl-D-mannosamine + H+ + UDP  (cytosol)
   Genes: k79_21_108 or k79_72_24
2. UDP-N-acetylglucosamine 4-epimerase, EC 5.1.3.2, 5.1.3.7
   UDP-N-acetyl-D-glucosamine <=> UDP-N-acetyl-D-galactosamine  (cytosol)
   Genes: k79_21_108 or k79_40_48
Subsystem: Aminosugar metabolism

1. UAGHD
   H+ + NADH + UDP-N-acetyl-3-O-(1-carboxyvinyl)-D-glucosamine => NAD+ + UDP-N-acetylmuramate  (cytosol)
   Genes: k79_11_68
Subsystem: Amino sugar and nucleotide sugar metabolism

1. UDP-N-acetylglucosamine-N-acetylmuramyl-(pentapeptide)pyrophosphoryl-undecaprenol N-acetylglucosamine transferase, EC 2.4.1.227
   Undecaprenyl-diphospho-N-acetylmuramoyl-L-alanyl-gamma-D-glutamyl-L-lysyl-D-alanyl-D-alanine + UDP-N-acetyl-D-glucosamine => H+ + Undecaprenyl-diphospho-N-acetylmuramoyl-(N-acetylglucosamine)-L-alanyl-gamma-D-glutamyl-L-lysyl-D-alanyl-D-alanine + UDP  (cytosol)
   Genes: k79_11_67
Subsystem: Peptidoglycan Metabolism